Model Exported from COBRA Toolbox (emilpaulitz/PCM): fatty acid synthesis
Organism: an organism or community that the file does not name
67 reactions and 22 genes.

1. A-CoA carboxylase (ACoAC_h_EXP_1), EC 6.4.1.2
   Adenosine 5-triphosphate + [FA0705] CoA 2:0 [Acetyl coenzyme A] + Bicarbonate + 0.659819 prot_G00569 + 0.449326 prot_G01281 + 0.225914 prot_G01283 + 0.513437 prot_P56765 -> Adenosine 5-diphosphate + Orthophosphate + H+, proton + [FA0705] CoA 3:1;O2 [Malonyl-Coenzyme A]  (chloroplast)
   Genes: ATTaz_0_2G36920 and ATTaz_0_5G23400 and ATTaz_0_5G35560 and AtCg00500

2. enoyl-(acyl carrier protein) reductase (ENR_NADH_h1), EC 1.3.1.9
   [FA0706] 4:1(2E)-acp [But-2-enoyl-(acyl-carrier-protein)] + NADH + H+, proton + 0.446751 prot_standard -> [FA0706] 4:0-acp [Butyryl-(acyl-carrier-protein)] + NAD+  (chloroplast)

3. ketoacyl-(ACP) synthase I (KASI_h1), EC 2.3.1.41
   [FA0706] 4:0-acp [Butyryl-(acyl-carrier-protein)] + H+, proton + Malonyl-acyl-carrier-protein + 0.021103 prot_G01398 -> holo-[acyl-carrier-protein] + CO2, carbon dioxide + [FA0706] 6:1;O-acp [3-Oxohexanoyl-(acyl-carrier-protein)]  (chloroplast)
   Genes: ATTaz_0_5G45320

4. malonyl-CoA:[acyl-carrier-protein] S-malonyltransferase (R01626), EC 2.3.1.39, 2.3.1.85, 2.3.1.86, 2.3.1.-
   [FA0705] CoA 3:1;O2 [Malonyl-Coenzyme A] + holo-[acyl-carrier-protein] + 0.00561551 prot_G00417 -> Malonyl-acyl-carrier-protein + CoA  (chloroplast)
   Genes: ATTaz_0_2G29310

5. ketoacyl-(ACP) synthase III (KASIII_h), EC 2.3.1.180
   [FA0705] CoA 2:0 [Acetyl coenzyme A] + H+, proton + Malonyl-acyl-carrier-protein + 0.352272 prot_G00163 -> [FA0706] 4:0-acp [Acetoacetyl-(acyl-carrier-protein)] + CO2, carbon dioxide + CoA  (chloroplast)
   Genes: ATTaz_0_1G54770

6. 3-oxoacyl-(acyl-carrier-protein) reductase (KAR_h1), EC 1.1.1.100
   [FA0706] 4:0-acp [Acetoacetyl-(acyl-carrier-protein)] + NADPH + H+, proton + 0.0223866 prot_G00212 -> NADP+ + [FA0706] 4:0;3OH-acp [(3R)-3-Hydroxybutanoyl-(acyl-carrier-protein)]  (chloroplast)
   Genes: ATTaz_0_1G32270

7. 3-hydroxyacyl-(acyl-carrier-protein) dehydratase (HAD_h1_EXP_1), EC 4.2.1.59
   [FA0706] 4:0;3OH-acp [(3R)-3-Hydroxybutanoyl-(acyl-carrier-protein)] + 0.922723 prot_G00514 -> [FA0706] 4:1(2E)-acp [But-2-enoyl-(acyl-carrier-protein)] + H2O, water  (chloroplast)
   Genes: ATTaz_0_2G22000

8. acyl-ACP Thioesterase (FAT_h1_EXP_1), EC 3.1.2.14
   H2O, water + [FA0706] 16:0-acp [Hexadecanoyl-[acyl-carrier-protein]] + 1.74689 prot_G00263 -> H+, proton + holo-[acyl-carrier-protein] + [FA0101] FA 16:0  (chloroplast)
   Genes: ATTaz_0_1G17280

9. enoyl-(acyl carrier protein) reductase (ENR_NADH_h2), EC 1.3.1.9
   NADH + H+, proton + 0.446751 prot_standard + [FA0706] 6:1(2E)-acp [trans-Hex-2-enoyl-(acyl-carrier-protein)] -> [FA0706] 6:0-acp [Hexanoyl-(acyl-carrier-protein)] + NAD+  (chloroplast)

10. ketoacyl-(ACP) synthase I (KASI_h2), EC 2.3.1.41
   H+, proton + Malonyl-acyl-carrier-protein + [FA0706] 6:0-acp [Hexanoyl-(acyl-carrier-protein)] + 0.021103 prot_G01398 -> holo-[acyl-carrier-protein] + CO2, carbon dioxide + [FA0706] 8:1;O-acp [3-Oxooctanoyl-(acyl-carrier-protein)]  (chloroplast)
   Genes: ATTaz_0_5G45320

11. dodecanoyl-[acyl-carrier-protein] hydrolase (reversible) (R04014_REV_EXP_1), EC 3.1.2.21
   H+, proton + holo-[acyl-carrier-protein] + Dodecanoic acid + 146.683 prot_Q42561 -> H2O, water + [FA0706] 12:0-acp [Lauroyl-(acyl-carrier-protein)]  (chloroplast)
   Genes: At3g25110

12. acyl-ACP Thioesterase (FAT_h1_EXP_2), EC 3.1.2.14
   H2O, water + [FA0706] 16:0-acp [Hexadecanoyl-[acyl-carrier-protein]] + 1.56396 prot_G00728 -> H+, proton + holo-[acyl-carrier-protein] + [FA0101] FA 16:0  (chloroplast)
   Genes: ATTaz_0_3G34160

13. enoyl-(acyl carrier protein) reductase (ENR_NADH_h3), EC 1.3.1.9
   NADH + H+, proton + 0.446751 prot_standard + [FA0706] 8:1(2E)-acp [trans-Oct-2-enoyl-(acyl-carrier-protein)] -> [FA0706] 8:0-acp [Octanoyl-(acyl-carrier-protein)] + NAD+  (chloroplast)

14. ketoacyl-(ACP) synthase I (KASI_h3), EC 2.3.1.41
   H+, proton + Malonyl-acyl-carrier-protein + [FA0706] 8:0-acp [Octanoyl-(acyl-carrier-protein)] + 0.021103 prot_G01398 -> holo-[acyl-carrier-protein] + CO2, carbon dioxide + [FA0706] 10:1;O-acp [3-Oxodecanoyl-(acyl-carrier-protein)]  (chloroplast)
   Genes: ATTaz_0_5G45320

15. dodecanoyl-[acyl-carrier-protein] hydrolase (reversible) (R04014_REV_EXP_2), EC 3.1.2.21
   H+, proton + holo-[acyl-carrier-protein] + Dodecanoic acid + 3.57146 prot_Q9SV64 -> H2O, water + [FA0706] 12:0-acp [Lauroyl-(acyl-carrier-protein)]  (chloroplast)
   Genes: At4g13050

16. acyl-ACP Thioesterase (FAT_h2_EXP_1), EC 3.1.2.14
   H2O, water + [FA0706] 18:0-acp [Stearoyl-(acyl-carrier-protein)] + 1.74689 prot_G00263 -> H+, proton + holo-[acyl-carrier-protein] + [FA0101] FA 18:0  (chloroplast)
   Genes: ATTaz_0_1G17280

17. enoyl-(acyl carrier protein) reductase (ENR_NADH_h4), EC 1.3.1.9
   NADH + H+, proton + [FA0706] 10:1(2E)-acp [10:1(2E)-acp [trans-Dec-2-enoyl-(acyl-carrier-protein)]] + 0.446751 prot_standard -> [FA0706] 10:0-acp [Decanoyl-(acyl-carrier-protein)] + NAD+  (chloroplast)

18. ketoacyl-(ACP) synthase I (KASI_h4), EC 2.3.1.41
   H+, proton + Malonyl-acyl-carrier-protein + [FA0706] 10:0-acp [Decanoyl-(acyl-carrier-protein)] + 0.021103 prot_G01398 -> holo-[acyl-carrier-protein] + CO2, carbon dioxide + [FA0706] 12:1;O-acp [3-Oxododecanoyl-(acyl-carrier-protein)]  (chloroplast)
   Genes: ATTaz_0_5G45320

19. octanoyl-[acyl-carrier protein] hydrolase (reversible) (R08157_REV), EC 3.1.2.21
   holo-[acyl-carrier-protein] + Octanoic acid + 0.446751 prot_standard -> H2O, water + [FA0706] 8:0-acp [Octanoyl-(acyl-carrier-protein)]  (chloroplast)

20. acyl-ACP Thioesterase (FAT_h2_EXP_2), EC 3.1.2.14
   H2O, water + [FA0706] 18:0-acp [Stearoyl-(acyl-carrier-protein)] + 1.56396 prot_G00728 -> H+, proton + holo-[acyl-carrier-protein] + [FA0101] FA 18:0  (chloroplast)
   Genes: ATTaz_0_3G34160

21. enoyl-(acyl carrier protein) reductase (ENR_NADH_h5), EC 1.3.1.9
   NADH + H+, proton + 0.446751 prot_standard + [FA0706] 12:1(2E)-acp [trans-Dodec-2-enoyl-(acyl-carrier-protein)] -> [FA0706] 12:0-acp [Lauroyl-(acyl-carrier-protein)] + NAD+  (chloroplast)

22. ketoacyl-(ACP) synthase I (KASI_h5), EC 2.3.1.41
   H+, proton + Malonyl-acyl-carrier-protein + [FA0706] 12:0-acp [Lauroyl-(acyl-carrier-protein)] + 0.021103 prot_G01398 -> holo-[acyl-carrier-protein] + CO2, carbon dioxide + [FA0706] 14:1;O-acp [3-Oxotetradecanoyl-(acyl-carrier-protein)]  (chloroplast)
   Genes: ATTaz_0_5G45320

23. decanoyl-[acyl-carrier protein] hydrolase (reversible) (R08158_REV), EC 3.1.2.21
   H+, proton + holo-[acyl-carrier-protein] + Decanoic acid + 0.446751 prot_standard -> H2O, water + [FA0706] 10:0-acp [Decanoyl-(acyl-carrier-protein)]  (chloroplast)

24. acyl-ACP Thioesterase (FAT_h3_EXP_1), EC 3.1.2.14
   H2O, water + [FA0706] 18:1(9Z)-acp [Oleoyl-(acyl-carrier-protein)] + 1.74689 prot_G00263 -> H+, proton + holo-[acyl-carrier-protein] + [FA0101] FA 18:1(9Z)  (chloroplast)
   Genes: ATTaz_0_1G17280

25. enoyl-(acyl carrier protein) reductase (ENR_NADH_h6), EC 1.3.1.9
   NADH + H+, proton + 0.446751 prot_standard + [FA0706] 14:1(2E)-acp [trans-Tetradec-2-enoyl-(acyl-carrier-protein)] -> [FA0706] 14:0-acp [Tetradecanoyl-(acyl-carrier-protein)] + NAD+  (chloroplast)

26. ketoacyl-(ACP) synthase I (KASI_h6), EC 2.3.1.41
   H+, proton + Malonyl-acyl-carrier-protein + [FA0706] 14:0-acp [Tetradecanoyl-(acyl-carrier-protein)] + 0.021103 prot_G01398 -> holo-[acyl-carrier-protein] + CO2, carbon dioxide + [FA0706] 16:1;O-acp [3-Oxohexadecanoyl-(acyl-carrier-protein)]  (chloroplast)
   Genes: ATTaz_0_5G45320

27. 3-oxoacyl-(acyl-carrier-protein) reductase (KAR_h7), EC 1.1.1.100
   NADPH + H+, proton + [FA0706] 16:1;O-acp [3-Oxohexadecanoyl-(acyl-carrier-protein)] + 0.0223866 prot_G00212 -> NADP+ + [FA0706] 16:0;O-acp [(3R)-3-Hydroxypalmitoyl-(acyl-carrier-protein)]  (chloroplast)
   Genes: ATTaz_0_1G32270

28. 3-hydroxyacyl-(acyl-carrier-protein) dehydratase (HAD_h7_EXP_1), EC 4.2.1.59
   [FA0706] 16:0;O-acp [(3R)-3-Hydroxypalmitoyl-(acyl-carrier-protein)] + 0.922723 prot_G00514 -> H2O, water + [FA0706] 16:1(2E)-acp [trans-Hexadec-2-enoyl-(acyl-carrier-protein)]  (chloroplast)
   Genes: ATTaz_0_2G22000

29. acyl-ACP Thioesterase (FAT_h3_EXP_2), EC 3.1.2.14
   H2O, water + [FA0706] 18:1(9Z)-acp [Oleoyl-(acyl-carrier-protein)] + 1.56396 prot_G00728 -> H+, proton + holo-[acyl-carrier-protein] + [FA0101] FA 18:1(9Z)  (chloroplast)
   Genes: ATTaz_0_3G34160

30. enoyl-(acyl carrier protein) reductase (ENR_NADH_h7), EC 1.3.1.9
   NADH + H+, proton + 0.446751 prot_standard + [FA0706] 16:1(2E)-acp [trans-Hexadec-2-enoyl-(acyl-carrier-protein)] -> [FA0706] 16:0-acp [Hexadecanoyl-[acyl-carrier-protein]] + NAD+  (chloroplast)

31. ketoacyl-(ACP) synthase II (KASII_h), EC 2.3.1.179
   H+, proton + Malonyl-acyl-carrier-protein + [FA0706] 16:0-acp [Hexadecanoyl-[acyl-carrier-protein]] + 0.446751 prot_standard -> holo-[acyl-carrier-protein] + CO2, carbon dioxide + [FA0706] 18:1;O-acp [3-Oxostearoyl-(acyl-carrier-protein)]  (chloroplast)

32. 3-oxoacyl-(acyl-carrier-protein) reductase (KAR_h8), EC 1.1.1.100
   NADPH + H+, proton + [FA0706] 18:1;O-acp [3-Oxostearoyl-(acyl-carrier-protein)] + 0.0223866 prot_G00212 -> NADP+ + [FA0706] 18:0;O-acp [(R)-3-Hydroxyoctadecanoyl-(acyl-carrier-protein)]  (chloroplast)
   Genes: ATTaz_0_1G32270

33. 3-hydroxyacyl-(acyl-carrier-protein) dehydratase (HAD_h8_EXP_1), EC 4.2.1.59
   [FA0706] 18:0;O-acp [(R)-3-Hydroxyoctadecanoyl-(acyl-carrier-protein)] + 0.922723 prot_G00514 -> H2O, water + [FA0706] 18:1(2E)-acp [trans-Octadec-2-enoyl-(acyl-carrier-protein)]  (chloroplast)
   Genes: ATTaz_0_2G22000

34. dodecanoyl-[acyl-carrier-protein] hydrolase (R04014_EXP_1), EC 3.1.2.21
   H2O, water + [FA0706] 12:0-acp [Lauroyl-(acyl-carrier-protein)] + 0.00288514 prot_Q42561 -> H+, proton + holo-[acyl-carrier-protein] + Dodecanoic acid  (chloroplast)
   Genes: At3g25110

35. enoyl-(acyl carrier protein) reductase (ENR_NADH_h8), EC 1.3.1.9
   NADH + H+, proton + 0.446751 prot_standard + [FA0706] 18:1(2E)-acp [trans-Octadec-2-enoyl-(acyl-carrier-protein)] -> [FA0706] 18:0-acp [Stearoyl-(acyl-carrier-protein)] + NAD+  (chloroplast)

36. stearoyl-(acyl-carrier-protein) 9-desaturase (SAD_h_EXP_1), EC 1.14.19.2
   O2, oxygen + 2 H+, proton + 2 Reduced ferredoxin + [FA0706] 18:0-acp [Stearoyl-(acyl-carrier-protein)] + 12.6023 prot_G00344 -> 2 H2O, water + 2 Oxidized ferredoxin + [FA0706] 18:1(9Z)-acp [Oleoyl-(acyl-carrier-protein)]  (chloroplast)
   Genes: ATTaz_0_1G41750

37. dodecanoyl-[acyl-carrier-protein] hydrolase (R04014_EXP_2), EC 3.1.2.21
   H2O, water + [FA0706] 12:0-acp [Lauroyl-(acyl-carrier-protein)] + 0.00298494 prot_Q9SV64 -> H+, proton + holo-[acyl-carrier-protein] + Dodecanoic acid  (chloroplast)
   Genes: At4g13050

38. 3-oxoacyl-(acyl-carrier-protein) reductase (KAR_h2), EC 1.1.1.100
   NADPH + H+, proton + [FA0706] 6:1;O-acp [3-Oxohexanoyl-(acyl-carrier-protein)] + 0.0223866 prot_G00212 -> NADP+ + [FA0706] 6:0;O-acp [(R)-3-Hydroxyhexanoyl-(acyl-carrier-protein)]  (chloroplast)
   Genes: ATTaz_0_1G32270

39. 3-hydroxyacyl-(acyl-carrier-protein) dehydratase (HAD_h2_EXP_1), EC 4.2.1.59
   [FA0706] 6:0;O-acp [(R)-3-Hydroxyhexanoyl-(acyl-carrier-protein)] + 0.922723 prot_G00514 -> H2O, water + [FA0706] 6:1(2E)-acp [trans-Hex-2-enoyl-(acyl-carrier-protein)]  (chloroplast)
   Genes: ATTaz_0_2G22000

40. octanoyl-[acyl-carrier protein] hydrolase (R08157), EC 3.1.2.21
   H2O, water + [FA0706] 8:0-acp [Octanoyl-(acyl-carrier-protein)] + 0.446751 prot_standard -> holo-[acyl-carrier-protein] + Octanoic acid  (chloroplast)

41. decanoyl-[acyl-carrier protein] hydrolase (R08158), EC 3.1.2.21
   H2O, water + [FA0706] 10:0-acp [Decanoyl-(acyl-carrier-protein)] + 0.446751 prot_standard -> H+, proton + holo-[acyl-carrier-protein] + Decanoic acid  (chloroplast)

42. 3-oxoacyl-(acyl-carrier-protein) reductase (KAR_h3), EC 1.1.1.100
   NADPH + H+, proton + [FA0706] 8:1;O-acp [3-Oxooctanoyl-(acyl-carrier-protein)] + 0.0223866 prot_G00212 -> NADP+ + [FA0706] 8:1;O-acp [(3R)-3-Hydroxyoctanoyl-(acyl-carrier-protein)]  (chloroplast)
   Genes: ATTaz_0_1G32270

43. 3-hydroxyacyl-(acyl-carrier-protein) dehydratase (HAD_h3_EXP_1), EC 4.2.1.59
   [FA0706] 8:1;O-acp [(3R)-3-Hydroxyoctanoyl-(acyl-carrier-protein)] + 0.922723 prot_G00514 -> H2O, water + [FA0706] 8:1(2E)-acp [trans-Oct-2-enoyl-(acyl-carrier-protein)]  (chloroplast)
   Genes: ATTaz_0_2G22000

44. tetradecanoyl-[acyl-carrier protein] hydrolase (R08159_EXP_1), EC 3.1.2.14
   H2O, water + [FA0706] 14:0-acp [Tetradecanoyl-(acyl-carrier-protein)] + 1.8649 prot_Q42561 -> holo-[acyl-carrier-protein] + Tetradecanoic acid  (chloroplast)
   Genes: At3g25110
   Note: Imported from aragem model, gpr from Uniprot

45. tetradecanoyl-[acyl-carrier protein] hydrolase (R08159_EXP_2), EC 3.1.2.14
   H2O, water + [FA0706] 14:0-acp [Tetradecanoyl-(acyl-carrier-protein)] + 1.92941 prot_Q9SV64 -> holo-[acyl-carrier-protein] + Tetradecanoic acid  (chloroplast)
   Genes: At4g13050
   Note: Imported from aragem model, gpr from Uniprot

46. 3-hydroxyacyl-(acyl-carrier-protein) dehydratase (HAD_h3_EXP_2), EC 4.2.1.59
   [FA0706] 8:1;O-acp [(3R)-3-Hydroxyoctanoyl-(acyl-carrier-protein)] + 0.918124 prot_G01473 -> H2O, water + [FA0706] 8:1(2E)-acp [trans-Oct-2-enoyl-(acyl-carrier-protein)]  (chloroplast)
   Genes: ATTaz_0_5G18550

47. 3-oxoacyl-(acyl-carrier-protein) reductase (KAR_h4), EC 1.1.1.100
   NADPH + H+, proton + [FA0706] 10:1;O-acp [3-Oxodecanoyl-(acyl-carrier-protein)] + 0.0223866 prot_G00212 -> NADP+ + [FA0706] 10:0;O-acp [(R)-3-Hydroxydecanoyl-(acyl-carrier-protein)]  (chloroplast)
   Genes: ATTaz_0_1G32270

48. 3-hydroxyacyl-(acyl-carrier-protein) dehydratase (HAD_h4_EXP_1), EC 4.2.1.59
   [FA0706] 10:0;O-acp [(R)-3-Hydroxydecanoyl-(acyl-carrier-protein)] + 0.922723 prot_G00514 -> H2O, water + [FA0706] 10:1(2E)-acp [10:1(2E)-acp [trans-Dec-2-enoyl-(acyl-carrier-protein)]]  (chloroplast)
   Genes: ATTaz_0_2G22000

49. 3-hydroxyacyl-(acyl-carrier-protein) dehydratase (HAD_h4_EXP_2), EC 4.2.1.59
   [FA0706] 10:0;O-acp [(R)-3-Hydroxydecanoyl-(acyl-carrier-protein)] + 0.918124 prot_G01473 -> H2O, water + [FA0706] 10:1(2E)-acp [10:1(2E)-acp [trans-Dec-2-enoyl-(acyl-carrier-protein)]]  (chloroplast)
   Genes: ATTaz_0_5G18550

50. 3-oxoacyl-(acyl-carrier-protein) reductase (KAR_h5), EC 1.1.1.100
   NADPH + H+, proton + [FA0706] 12:1;O-acp [3-Oxododecanoyl-(acyl-carrier-protein)] + 0.0223866 prot_G00212 -> NADP+ + [FA0706] 12:0;O-acp [(R)-3-Hydroxydodecanoyl-(acyl-carrier-protein)]  (chloroplast)
   Genes: ATTaz_0_1G32270

51. 3-hydroxyacyl-(acyl-carrier-protein) dehydratase (HAD_h5_EXP_1), EC 4.2.1.59
   [FA0706] 12:0;O-acp [(R)-3-Hydroxydodecanoyl-(acyl-carrier-protein)] + 0.922723 prot_G00514 -> H2O, water + [FA0706] 12:1(2E)-acp [trans-Dodec-2-enoyl-(acyl-carrier-protein)]  (chloroplast)
   Genes: ATTaz_0_2G22000

52. 3-hydroxyacyl-(acyl-carrier-protein) dehydratase (HAD_h5_EXP_2), EC 4.2.1.59
   [FA0706] 12:0;O-acp [(R)-3-Hydroxydodecanoyl-(acyl-carrier-protein)] + 0.918124 prot_G01473 -> H2O, water + [FA0706] 12:1(2E)-acp [trans-Dodec-2-enoyl-(acyl-carrier-protein)]  (chloroplast)
   Genes: ATTaz_0_5G18550

53. 3-oxoacyl-(acyl-carrier-protein) reductase (KAR_h6), EC 1.1.1.100
   NADPH + H+, proton + [FA0706] 14:1;O-acp [3-Oxotetradecanoyl-(acyl-carrier-protein)] + 0.0223866 prot_G00212 -> NADP+ + [FA0706] 14:0;O-acp [(3R)-3-Hydroxytetradecanoyl-(acyl-carrier-protein)]  (chloroplast)
   Genes: ATTaz_0_1G32270

54. 3-hydroxyacyl-(acyl-carrier-protein) dehydratase (HAD_h6_EXP_1), EC 4.2.1.59
   [FA0706] 14:0;O-acp [(3R)-3-Hydroxytetradecanoyl-(acyl-carrier-protein)] + 0.922723 prot_G00514 -> H2O, water + [FA0706] 14:1(2E)-acp [trans-Tetradec-2-enoyl-(acyl-carrier-protein)]  (chloroplast)
   Genes: ATTaz_0_2G22000

55. 3-hydroxyacyl-(acyl-carrier-protein) dehydratase (HAD_h6_EXP_2), EC 4.2.1.59
   [FA0706] 14:0;O-acp [(3R)-3-Hydroxytetradecanoyl-(acyl-carrier-protein)] + 0.918124 prot_G01473 -> H2O, water + [FA0706] 14:1(2E)-acp [trans-Tetradec-2-enoyl-(acyl-carrier-protein)]  (chloroplast)
   Genes: ATTaz_0_5G18550

56. stearoyl-(acyl-carrier-protein) 9-desaturase (SAD_h_EXP_2), EC 1.14.19.2
   O2, oxygen + 2 H+, proton + 2 Reduced ferredoxin + [FA0706] 18:0-acp [Stearoyl-(acyl-carrier-protein)] + 13.0613 prot_G00612 -> 2 H2O, water + 2 Oxidized ferredoxin + [FA0706] 18:1(9Z)-acp [Oleoyl-(acyl-carrier-protein)]  (chloroplast)
   Genes: ATTaz_0_2G42610

57. stearoyl-(acyl-carrier-protein) 9-desaturase (SAD_h_EXP_3), EC 1.14.19.2
   O2, oxygen + 2 H+, proton + 2 Reduced ferredoxin + [FA0706] 18:0-acp [Stearoyl-(acyl-carrier-protein)] + 13.5475 prot_G00932 -> 2 H2O, water + 2 Oxidized ferredoxin + [FA0706] 18:1(9Z)-acp [Oleoyl-(acyl-carrier-protein)]  (chloroplast)
   Genes: ATTaz_0_3G11710

58. stearoyl-(acyl-carrier-protein) 9-desaturase (SAD_h_EXP_4), EC 1.14.19.2
   O2, oxygen + 2 H+, proton + 2 Reduced ferredoxin + [FA0706] 18:0-acp [Stearoyl-(acyl-carrier-protein)] + 13.1341 prot_G00897 -> 2 H2O, water + 2 Oxidized ferredoxin + [FA0706] 18:1(9Z)-acp [Oleoyl-(acyl-carrier-protein)]  (chloroplast)
   Genes: ATTaz_0_3G11720

59. stearoyl-(acyl-carrier-protein) 9-desaturase (SAD_h_EXP_5), EC 1.14.19.2
   O2, oxygen + 2 H+, proton + 2 Reduced ferredoxin + [FA0706] 18:0-acp [Stearoyl-(acyl-carrier-protein)] + 12.9675 prot_G00773 -> 2 H2O, water + 2 Oxidized ferredoxin + [FA0706] 18:1(9Z)-acp [Oleoyl-(acyl-carrier-protein)]  (chloroplast)
   Genes: ATTaz_0_3G11730

60. stearoyl-(acyl-carrier-protein) 9-desaturase (SAD_h_EXP_6), EC 1.14.19.2
   O2, oxygen + 2 H+, proton + 2 Reduced ferredoxin + [FA0706] 18:0-acp [Stearoyl-(acyl-carrier-protein)] + 13.1212 prot_G01202 -> 2 H2O, water + 2 Oxidized ferredoxin + [FA0706] 18:1(9Z)-acp [Oleoyl-(acyl-carrier-protein)]  (chloroplast)
   Genes: ATTaz_0_5G24080

61. stearoyl-(acyl-carrier-protein) 9-desaturase (SAD_h_EXP_7), EC 1.14.19.2
   O2, oxygen + 2 H+, proton + 2 Reduced ferredoxin + [FA0706] 18:0-acp [Stearoyl-(acyl-carrier-protein)] + 12.9165 prot_G01415 -> 2 H2O, water + 2 Oxidized ferredoxin + [FA0706] 18:1(9Z)-acp [Oleoyl-(acyl-carrier-protein)]  (chloroplast)
   Genes: ATTaz_0_5G24090

62. 3-hydroxyacyl-(acyl-carrier-protein) dehydratase (HAD_h2_EXP_2), EC 4.2.1.59
   [FA0706] 6:0;O-acp [(R)-3-Hydroxyhexanoyl-(acyl-carrier-protein)] + 0.918124 prot_G01473 -> H2O, water + [FA0706] 6:1(2E)-acp [trans-Hex-2-enoyl-(acyl-carrier-protein)]  (chloroplast)
   Genes: ATTaz_0_5G18550

63. 3-hydroxyacyl-(acyl-carrier-protein) dehydratase (HAD_h8_EXP_2), EC 4.2.1.59
   [FA0706] 18:0;O-acp [(R)-3-Hydroxyoctadecanoyl-(acyl-carrier-protein)] + 0.918124 prot_G01473 -> H2O, water + [FA0706] 18:1(2E)-acp [trans-Octadec-2-enoyl-(acyl-carrier-protein)]  (chloroplast)
   Genes: ATTaz_0_5G18550

64. 3-hydroxyacyl-(acyl-carrier-protein) dehydratase (HAD_h7_EXP_2), EC 4.2.1.59
   [FA0706] 16:0;O-acp [(3R)-3-Hydroxypalmitoyl-(acyl-carrier-protein)] + 0.918124 prot_G01473 -> H2O, water + [FA0706] 16:1(2E)-acp [trans-Hexadec-2-enoyl-(acyl-carrier-protein)]  (chloroplast)
   Genes: ATTaz_0_5G18550

65. 3-hydroxyacyl-(acyl-carrier-protein) dehydratase (HAD_h1_EXP_2), EC 4.2.1.59
   [FA0706] 4:0;3OH-acp [(3R)-3-Hydroxybutanoyl-(acyl-carrier-protein)] + 0.918124 prot_G01473 -> [FA0706] 4:1(2E)-acp [But-2-enoyl-(acyl-carrier-protein)] + H2O, water  (chloroplast)
   Genes: ATTaz_0_5G18550

66. malonyl-CoA:[acyl-carrier-protein] S-malonyltransferase (reversible) (R01626_REV), EC 2.3.1.39, 2.3.1.85, 2.3.1.86, 2.3.1.-
   Malonyl-acyl-carrier-protein + CoA + 0.00561551 prot_G00417 -> [FA0705] CoA 3:1;O2 [Malonyl-Coenzyme A] + holo-[acyl-carrier-protein]  (chloroplast)
   Genes: ATTaz_0_2G29310

67. A-CoA carboxylase (ACoAC_h_EXP_2), EC 6.4.1.2
   Adenosine 5-triphosphate + [FA0705] CoA 2:0 [Acetyl coenzyme A] + Bicarbonate + 0.659819 prot_G00569 + 0.449326 prot_G01281 + 0.405823 prot_G01529 + 0.513437 prot_P56765 -> Adenosine 5-diphosphate + Orthophosphate + H+, proton + [FA0705] CoA 3:1;O2 [Malonyl-Coenzyme A]  (chloroplast)
   Genes: ATTaz_0_2G36920 and ATTaz_0_5G24220 and ATTaz_0_5G35560 and AtCg00500

Genes: ATTaz_0_2G36920, ATTaz_0_5G23400, ATTaz_0_5G35560, AtCg00500, ATTaz_0_5G24220, ATTaz_0_1G17280, ATTaz_0_3G34160, ATTaz_0_2G22000, ATTaz_0_5G18550, ATTaz_0_1G32270, ATTaz_0_1G54770, ATTaz_0_5G45320, ATTaz_0_2G29310, At3g25110, At4g13050, ATTaz_0_1G41750, ATTaz_0_2G42610, ATTaz_0_3G11710, ATTaz_0_3G11720, ATTaz_0_3G11730, ATTaz_0_5G24080, ATTaz_0_5G24090